Organism: Neisseria cinerea
Category: Metabolite Pathway / Metabolic
Propagated by homology from SMP0653536

## Summary
The metabolism of 1-Acyl-sn-glycero-3-phosphoethanolamine compounds represents a tightly coordinated sequence of biosynthetic and degradative processes that connect lipid metabolism with central carbon pathways such as glycolysis. The pathway typically begins with the formation of glycerol 3-phosphate, generated through the NADPH-dependent reduction of dihydroxyacetone phosphate (DHAP) by glycerol-3-phosphate dehydrogenase, linking the lipid pathway to glycolytic intermediates. This glycerol 3-phosphate then serves as a foundational scaffold for phospholipid biosynthesis. In the first acylation step, glycerol-3-phosphate acyltransferase transfers an acyl group from a corresponding acyl-CoA (such as lauroyl-, myristoyl-, or palmitoyl-CoA) to the sn-1 position, producing a lysophosphatidic acid (LysoPA) species. A second acyl chain, typically unsaturated, is added at the sn-2 position by 1-acylglycerol-3-phosphate O-acyltransferase, forming a fully acylated phosphatidic acid (PA). This PA is then activated by CDP-diglyceride synthetase using cytidine triphosphate (CTP) to yield CDP-diacylglycerol (CDP-DG), a key intermediate in the biosynthesis of phospholipids. Through the action of phosphatidylserine synthase, L-serine is incorporated to form phosphatidylserine (PS), which is subsequently decarboxylated by phosphatidylserine decarboxylase to produce phosphatidylethanolamine (PE). This PE can then undergo N-acylation of its ethanolamine headgroup, catalyzed by phospholipase A1, which transfers an additional acyl group (often saturated) from an acyl-CoA to form 1-Acyl-sn-glycero-3-phosphoethanolamine (N-acyl-PE). At this point, the N-acyl-PE molecule may function as a membrane-associated signaling or structural lipid. However, it can also be routed back into central metabolism. Glycerophosphoryl diester phosphodiesterase hydrolyzes the compound to yield 1-acyl-sn-glycerol 3-phosphate, ethanolamine, and a proton. The liberated ethanolamine is further catabolized by ethanolamine ammonia-lyase, which converts it into acetaldehyde and ammonia. Acetaldehyde is then oxidized by acetaldehyde dehydrogenase in the presence of NAD⁺ and Coenzyme A to form acetyl-CoA, a core metabolic intermediate that feeds directly into the TCA cycle or glycolysis via the acetyl-CoA.

Pathway: 2-Acyl-sn-glycero-3-phosphoglycerol (N-C16:0) metabolism (SMP0695755)